# Styrene degradation - Methylorubrum extorquens CM4
KEGG pathway mch00643
Organism: Methylorubrum extorquens CM4 (Prokaryotes > Bacteria > Alphaproteobacteria > Methylorubrum)
The steps and any description are KEGG's general ones. This genome's genes are matched to them by orthology.
Class: Metabolism > Xenobiotics biodegradation and metabolism

[Reactions]
4-Maleylacetoacetate <=> 4-Fumarylacetoacetate (R03181, EC 5.2.1.2). Catalysed by maleylacetoacetate isomerase: Mchl_2865.
Lactoyl-CoA => (S)-Lactate. Lactoyl-CoA + Acetate <=> (S)-Lactate + Acetyl-CoA (R05508, EC 2.8.3.1). Catalysed by propionate CoA-transferase: Mchl_2345.
Acrylamide => Acrylic acid. Acrylic acid + Ammonia <=> Acrylamide + H2O (R05551, EC 3.5.1.4). Catalysed by amidase: Mchl_3681, Mchl_1564.
3-Vinylcatechol => 2-Hydroxy-6-oxoocta-2,4,7-trienoate. 3-Vinylcatechol + Oxygen <=> 2-Hydroxy-6-oxoocta-2,4,7-trienoate (R05404, EC 1.13.11.2). Catalysed by catechol 2,3-dioxygenase: Mchl_4428.
2-Phenylacetamide => Phenylacetic acid. 2-Phenylacetamide + H2O <=> Phenylacetic acid + Ammonia (R02540, EC 3.5.1.4). Catalysed by amidase: Mchl_3681, Mchl_1564.
Phenylacetonitrile => Phenylacetic acid. Phenylacetonitrile + 2 H2O <=> Phenylacetic acid + Ammonia (R07855, EC 3.5.5.1). Catalysed by nitrilase: Mchl_1316, Mchl_5393.
